Pathway: Naphthalene degradation - Xanthomonas oryzae pv. oryzae KACC 10331
KEGG pathway xoo00626
Organism: Xanthomonas oryzae pv. oryzae KACC 10331 (Prokaryotes > Bacteria > other Gammaproteobacteria > Xanthomonas)
Genes are placed on KEGG's reference pathway by orthology. The organism may not use every step.
Class: Metabolism > Xenobiotics biodegradation and metabolism

[Reactions]
1-Hydroxymethylnaphthalene => 1-Naphthaldehyde. 1-Hydroxymethylnaphthalene + NAD+ <=> 1-Naphthaldehyde + NADH + H+ (R06917, EC 1.1.1.1). Catalysed by alcohol dehydrogenase: AdhP (XOO1535); S-(hydroxymethyl)glutathione dehydrogenase / alcohol dehydrogenase: AdhC (XOO3867).
(2-Naphthyl)methanol => 2-Naphthaldehyde. (2-Naphthyl)methanol + NAD+ <=> 2-Naphthaldehyde + NADH + H+ (R06927, EC 1.1.1.1). Catalysed by alcohol dehydrogenase: AdhP; S-(hydroxymethyl)glutathione dehydrogenase / alcohol dehydrogenase: AdhC.
